Gut microbiome atlas model msp_1344c: Ubiquinone and other terpenoid-quinone biosynthesis
Organism: Bacteroides acidifaciens (metagenomic species pangenome msp_1344c)
5 reactions.
The model file names no subsystems; reactions are grouped by the subsystem or pathway that their identifiers have in BiGG, VMH, KEGG or MetaCyc, so a group may be only a fragment of its pathway.

1. L-Tyrosine:2-oxoglutarate aminotransferase, EC 2.6.1.1, 2.6.1.1, 2.6.1.9, 2.6.1.5, 2.6.1.57, 2.6.1.9
   2-Oxoglutarate + L-Tyrosine <-> L-Glutamate + p-hydroxyphenylpyruvate  (cytosol)

2. 4-Coumarate:CoA ligase (AMP-forming), EC 6.2.1.12
   ATP + CoA + H+ + 4-Coumarate -> PPi + AMP + 4-Coumaroyl-CoA  (cytosol)

3. Chorismate hydroxymutase, EC 5.4.4.2, 5.4.99.6
   Chorismate <-> Isochorismate  (cytosol)

4. rxn05024, EC 4.1.3.36
   H+ + Succinylbenzoyl-CoA -> H2O + 1,4-Dihydroxy-2-naphthoyl-CoA  (cytosol)

5. rxn05023, EC 3.1.2.-
   H2O + 1,4-Dihydroxy-2-naphthoyl-CoA -> CoA + H+ + 1-4-Dihydroxy-2-naphthoate  (cytosol)